One subsystem of E. coli iJR904 (bioasp/meneco-pp), a genome-scale metabolic model of an organism or community that the file does not name: 4 reactions.
The model file names no subsystems; reactions are grouped by the subsystem or pathway that their identifiers have in BiGG, VMH, KEGG or MetaCyc, so a group may be only a fragment of its pathway.

1. Methylglyoxal synthase, EC 4.2.3.3
   Dihydroxyacetone phosphate => Methylglyoxal + Phosphate  (cytosol)

2. D-Lactaldehyde:NAD+ 1-oxidoreductase, EC 1.1.1.78, 1.1.1.79
   H+ + Methylglyoxal + NADH => lald-D + NAD+  (cytosol)

3. Lactoylglutathione lyase, EC 4.4.1.5
   Reduced glutathione + Methylglyoxal => (R)-S-Lactoylglutathione  (cytosol)

4. Hydroxyacylglutathione hydrolase, EC 3.1.2.6
   H2O + (R)-S-Lactoylglutathione => Reduced glutathione + H+ + lac-D  (cytosol)

Subsystem: Methylglyoxal Metabolism